Glycine and Serine Metabolism in an organism or community that the file does not name
Subsystem of CS_bin_18_pep (JianfengLiu1/Biohydrogen_GEMs_iMeta), a genome-scale metabolic model of an organism or community that the file does not name. It holds 9 reactions and 10 genes.
The model file names no subsystems; reactions are grouped by the subsystem or pathway that their identifiers have in BiGG, VMH, KEGG or MetaCyc, so a group may be only a fragment of its pathway.

reaction | equation | compartment | EC | gene rule | PMID
Glycerate kinase | ATP + (R)-Glycerate → D-Glycerate 2-phosphate + ADP + H+ | cytosol | 2.7.1.165, 2.7.1.31 | CS_bin_18_GM001916 | -
Homoserine dehydrogenase  NADH   irreversible | L-Aspartate 4-semialdehyde + H+ + NADH → L-Homoserine + NAD+ | cytosol | 1.1.1.3 | CS_bin_18_GM001818 | -
Phosphoglycerate dehydrogenase | 3-Phospho-D-glycerate + NAD+ → 3-Phosphohydroxypyruvate + H+ + NADH | cytosol | 1.1.1.95 | CS_bin_18_GM001307 or CS_bin_18_GM001615 | -
Phosphoserine transaminase | 3-Phosphohydroxypyruvate + L-Glutamate → 2-Oxoglutarate + O-Phospho-L-serine | cytosol | 2.6.1.52 | CS_bin_18_GM001767 | -
Phosphoserine phosphatase (L-serine) | H2O + O-Phospho-L-serine → Phosphate + L-Serine | cytosol | 3.1.3.3 | CS_bin_18_GM001185 | -
Glycine hydroxymethyltransferase, reversible | L-Serine + 5,6,7,8-Tetrahydrofolate ⇌ Glycine + H2O + 5,10-Methylenetetrahydrofolate | cytosol | 2.1.2.1 | CS_bin_18_GM001453 | -
L-serine deaminase | L-Serine → Ammonium + Pyruvate | cytosol | 4.3.1.15, 4.3.1.17, 4.3.1.19 | CS_bin_18_GM001780 | -
S-2-hydroxyglutarate oxidase | (S)-2-Hydroxyglutarate + O2 → 2-Oxoglutarate + Hydrogen peroxide | cytosol | - | CS_bin_18_GM001168 | -
L-threonine dehydrogenase | NAD+ + L-Threonine → L-2-Amino-3-oxobutanoate + H+ + NADH | cytosol | 1.1.1.103 | CS_bin_18_GM002401 | -

Genes: CS_bin_18_GM001453, CS_bin_18_GM001916, CS_bin_18_GM001818, CS_bin_18_GM001307, CS_bin_18_GM001615, CS_bin_18_GM001767, CS_bin_18_GM001185, CS_bin_18_GM001780, CS_bin_18_GM001168, CS_bin_18_GM002401